Lipids in an organism or community that the file does not name
Subsystem of P1_A10 (Mvgnu/glyclact), a genome-scale metabolic model of an organism or community that the file does not name. It holds 3 reactions and 5 genes.
The model file names no subsystems; reactions are grouped by the subsystem or pathway that their identifiers have in BiGG, VMH, KEGG or MetaCyc, so a group may be only a fragment of its pathway.

reaction | equation | compartment | EC | gene rule | PMID
Acyl CoA dehydrogenase  2 methylbutnoyl CoA | 2 2-Methylbutanoyl-CoA + O2 → 2 Trans-2-Methylbut-2-enoyl-CoA + 2 H2O | cytosol | 1.3.99.2 | BGGIACJH_04045 or BGGIACJH_04109 | -
Acyl-CoA dehydrogenase (hexadecanoyl-CoA) | NAD+ + Palmitoyl-CoA (n-C16:0CoA) ⇌ H+ + Trans-Hexadec-2-enoyl-CoA + NADH | cytosol | - | BGGIACJH_03304 | -
B-ketoacyl synthetase (n-C14:0) | Acetyl-CoA + 17 H+ + 6 Malonyl CoA + 12 NADPH → 6 CO2 + 7 CoA + 5 H2O + 12 NADP+ + Tetradecanoate (n-C14:0) | cytosol | 2.3.1.41 | BGGIACJH_01993 and BGGIACJH_01994 | -